# beta-Alanine metabolism - Psychrobacter sp. AntiMn-1
KEGG pathway psya00410
Organism: Psychrobacter sp. AntiMn-1 (Prokaryotes > Bacteria > other Gammaproteobacteria > Psychrobacter)
Derived from the reference map by orthology, which does not show that the pathway is active here.
Class: Metabolism > Metabolism of other amino acids

## Reactions
  Propenoyl-CoA <=> 3-Hydroxypropionyl-CoA. 3-Hydroxypropionyl-CoA <=> Propenoyl-CoA + H2O (R03045, EC 4.2.1.17). Catalysed by enoyl-CoA hydratase: AOT82_348; 3-hydroxyacyl-CoA dehydrogenase / enoyl-CoA hydratase / 3-hydroxybutyryl-CoA epimerase: AOT82_721; 3-hydroxyacyl-CoA dehydrogenase / enoyl-CoA hydratase / 3-hydroxybutyryl-CoA epimerase / enoyl-CoA isomerase: AOT82_2140.
  3-Oxopropanoate => Acetyl-CoA. 3-Oxopropanoate + CoA + NAD+ <=> Acetyl-CoA + CO2 + NADH + H+ (R00705, EC 1.2.1.18, 1.2.1.27). Catalysed by malonate-semialdehyde dehydrogenase (acetylating) / methylmalonate-semialdehyde dehydrogenase: AOT82_595.
  3-Oxopropanoate => Acetyl-CoA. 3-Oxopropanoate + CoA + NADP+ <=> Acetyl-CoA + CO2 + NADPH + H+ (R00706, EC 1.2.1.18). Catalysed by malonate-semialdehyde dehydrogenase (acetylating) / methylmalonate-semialdehyde dehydrogenase: AOT82_595.
  beta-Alanine <=> 3-Oxopropanoate. beta-Alanine + 2-Oxoglutarate <=> 3-Oxopropanoate + L-Glutamate (R00908, EC 2.6.1.19). Catalysed by 4-aminobutyrate aminotransferase / (S)-3-amino-2-methylpropionate transaminase / 5-aminovalerate transaminase: AOT82_779.
  beta-Alanine => Pantothenate. ATP + (R)-Pantoate + beta-Alanine <=> AMP + Diphosphate + Pantothenate (R02473, EC 6.3.2.1). Catalysed by pantoate--beta-alanine ligase: AOT82_1668.
  L-Aspartate => beta-Alanine. L-Aspartate <=> beta-Alanine + CO2 (R00489, EC 4.1.1.11). Catalysed by aspartate 1-decarboxylase: AOT82_1601.
  3-Aminopropanal => beta-Alanine. 3-Aminopropanal + NAD+ + H2O <=> beta-Alanine + NADH + H+ (R00904, EC 1.2.1.3). Catalysed by aldehyde dehydrogenase (NAD+): AOT82_603.
  4-Aminobutyraldehyde => 4-Aminobutanoate. 4-Aminobutyraldehyde + NAD+ + H2O <=> 4-Aminobutanoate + NADH + H+ (R02549, EC 1.2.1.3). Catalysed by aldehyde dehydrogenase (NAD+): AOT82_603.
